Drug metabolism - cytochrome P450 in Clostridioides difficile R20291
Subsystem of Clostridium_difficile_R20291_SEED_model (csbl/Jenior_CdifficileGENRE_2021), a genome-scale metabolic model of Clostridioides difficile R20291. It holds 3 reactions and 4 genes.
The model file names no subsystems; reactions are grouped by the subsystem or pathway that their identifiers have in BiGG, VMH, KEGG or MetaCyc, so a group may be only a fragment of its pathway.

reaction | equation | compartment | EC | gene rule | PMID
rxn11838_c0: 4-hydroxy-5-phenyltetrahydro-1,3-oxazin-2-one:NAD+ oxidoreductase | NAD + 4-Hydroxy-5-phenyltetrahydro-1,3-oxazin-2-one <=> NADH + H+ + 5-Phenyl-1,3-oxazinane-2,4-dione | cytosol_0 | 1.1.1.1 | 645463.3.peg.361 or 645463.3.peg.3007 or 645463.3.peg.3110 or 645463.3.peg.2965 | -
rxn11809_c0: alcophosphamide:NAD+ oxidoreductase | NADH + H+ + Aldophosphamide <=> NAD + Alcophosphamide | cytosol_0 | 1.1.1.1 | 645463.3.peg.3007 or 645463.3.peg.361 or 645463.3.peg.2965 or 645463.3.peg.3110 | -
rxn11834_c0: 2-phenyl-1,3-propanediol monocarbamate:NAD+ oxidoreductase | NAD + 2-Phenyl-1,3-propanediol monocarbamate <=> NADH + H+ + 3-Carbamoyl-2-phenylpropionaldehyde | cytosol_0 | 1.1.1.1 | 645463.3.peg.2965 or 645463.3.peg.3110 or 645463.3.peg.3007 or 645463.3.peg.361 | -